A KEGG organism pathway
Organism: Mycolicibacterium chubuense (Prokaryotes > Bacteria > Actinomycetota > Mycolicibacterium) (part 1 of 9)
Genes are placed on KEGG's reference pathway by orthology. The organism may not use every step.

Reaction sequence 1
(1) Acetyl-[acyl-carrier protein] + Malonyl-[acyl-carrier protein] <=> Acetoacetyl-[acp]. Acetyl-[acyl-carrier protein] + Malonyl-[acyl-carrier protein] <=> Acetoacetyl-[acp] + CO2 + Acyl-carrier protein (R04355, EC 2.3.1.179, 2.3.1.-). Catalysed by 3-oxoacyl-[acyl-carrier-protein] synthase II: Mycch_1960; fatty acid synthase, bacteria type: Mycch_3556.
(2) Acetoacetyl-[acp] <=> (3R)-3-Hydroxybutanoyl-[acyl-carrier protein]. (3R)-3-Hydroxybutanoyl-[acyl-carrier protein] + NADP+ <=> Acetoacetyl-[acp] + NADPH + H+ (R04533, EC 1.1.1.100, 2.3.1.-). Catalysed by 3-oxoacyl-[acyl-carrier protein] reductase: Mycch_0229, Mycch_1584, Mycch_1719, Mycch_3667, Mycch_4057, Mycch_4896, Mycch_5292; fatty acid synthase, bacteria type: Mycch_3556.
(3) (3R)-3-Hydroxybutanoyl-[acyl-carrier protein] <=> But-2-enoyl-[acyl-carrier protein]. (3R)-3-Hydroxybutanoyl-[acyl-carrier protein] <=> But-2-enoyl-[acyl-carrier protein] + H2O (R04428, EC 2.3.1.-). Catalysed by fatty acid synthase, bacteria type: Mycch_3556.
(4) But-2-enoyl-[acyl-carrier protein] <=> Butyryl-[acp]. Butyryl-[acp] + NAD+ <=> But-2-enoyl-[acyl-carrier protein] + NADH + H+ (R04429, EC 2.3.1.-). Catalysed by fatty acid synthase, bacteria type: Mycch_3556.
(5) Butyryl-[acp] + Malonyl-[acyl-carrier protein] <=> 3-Oxohexanoyl-[acp]. Butyryl-[acp] + Malonyl-[acyl-carrier protein] <=> 3-Oxohexanoyl-[acp] + CO2 + Acyl-carrier protein (R04952, EC 2.3.1.179, 2.3.1.-). Catalysed by 3-oxoacyl-[acyl-carrier-protein] synthase II: Mycch_1960; fatty acid synthase, bacteria type: Mycch_3556.
(6) 3-Oxohexanoyl-[acp] <=> (3R)-3-Hydroxyhexanoyl-[acyl-carrier protein]. (3R)-3-Hydroxyhexanoyl-[acyl-carrier protein] + NADP+ <=> 3-Oxohexanoyl-[acp] + NADPH + H+ (R04953, EC 1.1.1.100, 2.3.1.-). Catalysed by 3-oxoacyl-[acyl-carrier protein] reductase: Mycch_0229, Mycch_1584, Mycch_1719, Mycch_3667, Mycch_4057, Mycch_4896, Mycch_5292; fatty acid synthase, bacteria type: Mycch_3556.
(7) (3R)-3-Hydroxyhexanoyl-[acyl-carrier protein] <=> trans-Hex-2-enoyl-[acp]. (3R)-3-Hydroxyhexanoyl-[acyl-carrier protein] <=> trans-Hex-2-enoyl-[acp] + H2O (R04954, EC 2.3.1.-). Catalysed by fatty acid synthase, bacteria type: Mycch_3556.
(8) trans-Hex-2-enoyl-[acp] <=> Hexanoyl-[acp]. Hexanoyl-[acp] + NAD+ <=> trans-Hex-2-enoyl-[acp] + NADH + H+ (R04955, EC 2.3.1.-). Catalysed by fatty acid synthase, bacteria type: Mycch_3556.
(9) Hexanoyl-[acp] + Malonyl-[acyl-carrier protein] <=> 3-Oxooctanoyl-[acp]. Hexanoyl-[acp] + Malonyl-[acyl-carrier protein] <=> 3-Oxooctanoyl-[acp] + CO2 + Acyl-carrier protein (R04957, EC 2.3.1.179, 2.3.1.-). Catalysed by 3-oxoacyl-[acyl-carrier-protein] synthase II: Mycch_1960; fatty acid synthase, bacteria type: Mycch_3556.
(10) 3-Oxooctanoyl-[acp] <=> (3R)-3-Hydroxyoctanoyl-[acyl-carrier protein]. (3R)-3-Hydroxyoctanoyl-[acyl-carrier protein] + NADP+ <=> 3-Oxooctanoyl-[acp] + NADPH + H+ (R04536, EC 1.1.1.100, 2.3.1.-). Catalysed by 3-oxoacyl-[acyl-carrier protein] reductase: Mycch_0229, Mycch_1584, Mycch_1719, Mycch_3667, Mycch_4057, Mycch_4896, Mycch_5292; fatty acid synthase, bacteria type: Mycch_3556.
(11) (3R)-3-Hydroxyoctanoyl-[acyl-carrier protein] <=> trans-Oct-2-enoyl-[acp]. (3R)-3-Hydroxyoctanoyl-[acyl-carrier protein] <=> trans-Oct-2-enoyl-[acp] + H2O (R04537, EC 2.3.1.-). Catalysed by fatty acid synthase, bacteria type: Mycch_3556.
(12) trans-Oct-2-enoyl-[acp] <=> Octanoyl-[acp]. Octanoyl-[acp] + NAD+ <=> trans-Oct-2-enoyl-[acp] + NADH + H+ (R04958, EC 2.3.1.-). Catalysed by fatty acid synthase, bacteria type: Mycch_3556.
(13) Octanoyl-[acp] + Malonyl-[acyl-carrier protein] <=> 3-Oxodecanoyl-[acp]. Octanoyl-[acp] + Malonyl-[acyl-carrier protein] <=> 3-Oxodecanoyl-[acp] + CO2 + Acyl-carrier protein (R04960, EC 2.3.1.179, 2.3.1.-). Catalysed by 3-oxoacyl-[acyl-carrier-protein] synthase II: Mycch_1960; fatty acid synthase, bacteria type: Mycch_3556.
(14) 3-Oxodecanoyl-[acp] <=> (3R)-3-Hydroxydecanoyl-[acyl-carrier protein]. (3R)-3-Hydroxydecanoyl-[acyl-carrier protein] + NADP+ <=> 3-Oxodecanoyl-[acp] + NADPH (R04534, EC 1.1.1.100, 2.3.1.-). Catalysed by 3-oxoacyl-[acyl-carrier protein] reductase: Mycch_0229, Mycch_1584, Mycch_1719, Mycch_3667, Mycch_4057, Mycch_4896, Mycch_5292; fatty acid synthase, bacteria type: Mycch_3556.
(15) (3R)-3-Hydroxydecanoyl-[acyl-carrier protein] <=> trans-Dec-2-enoyl-[acp]. (3R)-3-Hydroxydecanoyl-[acyl-carrier protein] <=> trans-Dec-2-enoyl-[acp] + H2O (R04535, EC 2.3.1.-). Catalysed by fatty acid synthase, bacteria type: Mycch_3556.
(16) trans-Dec-2-enoyl-[acp] <=> Decanoyl-[acp]. Decanoyl-[acp] + NAD+ <=> trans-Dec-2-enoyl-[acp] + NADH + H+ (R04961, EC 2.3.1.-). Catalysed by fatty acid synthase, bacteria type: Mycch_3556.
(17) Decanoyl-[acp] + Malonyl-[acyl-carrier protein] <=> 3-Oxododecanoyl-[acp]. Decanoyl-[acp] + Malonyl-[acyl-carrier protein] <=> 3-Oxododecanoyl-[acp] + CO2 + Acyl-carrier protein (R04963, EC 2.3.1.179, 2.3.1.-). Catalysed by 3-oxoacyl-[acyl-carrier-protein] synthase II: Mycch_1960; fatty acid synthase, bacteria type: Mycch_3556.
(18) 3-Oxododecanoyl-[acp] <=> (3R)-3-Hydroxydodecanoyl-[acyl-carrier protein]. (3R)-3-Hydroxydodecanoyl-[acyl-carrier protein] + NADP+ <=> 3-Oxododecanoyl-[acp] + NADPH + H+ (R04964, EC 1.1.1.100, 2.3.1.-). Catalysed by 3-oxoacyl-[acyl-carrier protein] reductase: Mycch_0229, Mycch_1584, Mycch_1719, Mycch_3667, Mycch_4057, Mycch_4896, Mycch_5292; fatty acid synthase, bacteria type: Mycch_3556.
(19) (3R)-3-Hydroxydodecanoyl-[acyl-carrier protein] <=> trans-Dodec-2-enoyl-[acp]. (3R)-3-Hydroxydodecanoyl-[acyl-carrier protein] <=> trans-Dodec-2-enoyl-[acp] + H2O (R04965, EC 2.3.1.-). Catalysed by fatty acid synthase, bacteria type: Mycch_3556.
(20) trans-Dodec-2-enoyl-[acp] <=> Dodecanoyl-[acyl-carrier protein]. Dodecanoyl-[acyl-carrier protein] + NAD+ <=> trans-Dodec-2-enoyl-[acp] + NADH + H+ (R04724, EC 2.3.1.-). Catalysed by fatty acid synthase, bacteria type: Mycch_3556.
(21) Dodecanoyl-[acyl-carrier protein] + Malonyl-[acyl-carrier protein] <=> 3-Oxotetradecanoyl-[acp]. Dodecanoyl-[acyl-carrier protein] + Malonyl-[acyl-carrier protein] <=> 3-Oxotetradecanoyl-[acp] + CO2 + Acyl-carrier protein (R04726, EC 2.3.1.179, 2.3.1.-). Catalysed by 3-oxoacyl-[acyl-carrier-protein] synthase II: Mycch_1960; fatty acid synthase, bacteria type: Mycch_3556.
(22) 3-Oxotetradecanoyl-[acp] <=> (3R)-3-Hydroxytetradecanoyl-[acyl-carrier protein]. (3R)-3-Hydroxytetradecanoyl-[acyl-carrier protein] + NADP+ <=> 3-Oxotetradecanoyl-[acp] + NADPH + H+ (R04566, EC 1.1.1.100, 2.3.1.-). Catalysed by 3-oxoacyl-[acyl-carrier protein] reductase: Mycch_0229, Mycch_1584, Mycch_1719, Mycch_3667, Mycch_4057, Mycch_4896, Mycch_5292; fatty acid synthase, bacteria type: Mycch_3556.
(23) (3R)-3-Hydroxytetradecanoyl-[acyl-carrier protein] <=> trans-Tetradec-2-enoyl-[acp]. (3R)-3-Hydroxytetradecanoyl-[acyl-carrier protein] <=> trans-Tetradec-2-enoyl-[acp] + H2O (R04568, EC 2.3.1.-). Catalysed by fatty acid synthase, bacteria type: Mycch_3556.
(24) trans-Tetradec-2-enoyl-[acp] <=> Tetradecanoyl-[acp]. Tetradecanoyl-[acp] + NAD+ <=> trans-Tetradec-2-enoyl-[acp] + NADH + H+ (R04966, EC 2.3.1.-). Catalysed by fatty acid synthase, bacteria type: Mycch_3556.
(25) Tetradecanoyl-[acp] + Malonyl-[acyl-carrier protein] <=> 3-Oxohexadecanoyl-[acp]. Tetradecanoyl-[acp] + Malonyl-[acyl-carrier protein] <=> 3-Oxohexadecanoyl-[acp] + CO2 + Acyl-carrier protein (R04968, EC 2.3.1.179, 2.3.1.-). Catalysed by 3-oxoacyl-[acyl-carrier-protein] synthase II: Mycch_1960; fatty acid synthase, bacteria type: Mycch_3556.
(26) 3-Oxohexadecanoyl-[acp] <=> (3R)-3-Hydroxypalmitoyl-[acyl-carrier protein]. (3R)-3-Hydroxypalmitoyl-[acyl-carrier protein] + NADP+ <=> 3-Oxohexadecanoyl-[acp] + NADPH + H+ (R04543, EC 1.1.1.100, 2.3.1.-). Catalysed by 3-oxoacyl-[acyl-carrier protein] reductase: Mycch_0229, Mycch_1584, Mycch_1719, Mycch_3667, Mycch_4057, Mycch_4896, Mycch_5292; fatty acid synthase, bacteria type: Mycch_3556.
(27) (3R)-3-Hydroxypalmitoyl-[acyl-carrier protein] <=> trans-Hexadec-2-enoyl-[acp]. (3R)-3-Hydroxypalmitoyl-[acyl-carrier protein] <=> trans-Hexadec-2-enoyl-[acp] + H2O (R04544, EC 2.3.1.-). Catalysed by fatty acid synthase, bacteria type: Mycch_3556.
(28) trans-Hexadec-2-enoyl-[acp] <=> Hexadecanoyl-[acp]. Hexadecanoyl-[acp] + NAD+ <=> trans-Hexadec-2-enoyl-[acp] + NADH + H+ (R04969, EC 2.3.1.-). Catalysed by fatty acid synthase, bacteria type: Mycch_3556.

Reaction sequence 2 (genes listed for only part of it)
(1) Palmitoyl-CoA <=> trans-Hexadec-2-enoyl-CoA. Palmitoyl-CoA + FAD <=> trans-Hexadec-2-enoyl-CoA + FADH2 (R01279, EC 1.3.3.6, 1.3.8.7, 1.3.8.8). Catalysed by acyl-CoA oxidase: Mycch_3333; acyl-CoA dehydrogenase: Mycch_0101, Mycch_0244, Mycch_1539, Mycch_1552, Mycch_1577, Mycch_2294, Mycch_3403, Mycch_3639, Mycch_3644, Mycch_3648, Mycch_4242, Mycch_5067, Mycch_5169, Mycch_5593; long-chain-acyl-CoA dehydrogenase: Mycch_2136, Mycch_3999, Mycch_5799.
(2) trans-Hexadec-2-enoyl-CoA <=> (S)-3-Hydroxyhexadecanoyl-CoA. (S)-3-Hydroxyhexadecanoyl-CoA <=> trans-Hexadec-2-enoyl-CoA + H2O (R04738, EC 4.2.1.17). Catalysed by enoyl-CoA hydratase: Mycch_1808, Mycch_2459, Mycch_3526, Mycch_4094; 3-hydroxyacyl-CoA dehydrogenase / enoyl-CoA hydratase / 3-hydroxybutyryl-CoA epimerase: Mycch_4432.
(3) (S)-3-Hydroxyhexadecanoyl-CoA <=> 3-Oxopalmitoyl-CoA. (S)-3-Hydroxyhexadecanoyl-CoA + NAD+ <=> 3-Oxopalmitoyl-CoA + NADH + H+ (R04737, EC 1.1.1.35). Catalysed by 3-hydroxyacyl-CoA dehydrogenase / enoyl-CoA hydratase / 3-hydroxybutyryl-CoA epimerase: Mycch_4432.
(4) 3-Oxopalmitoyl-CoA <=> Tetradecanoyl-CoA + Acetyl-CoA. Tetradecanoyl-CoA + Acetyl-CoA <=> CoA + 3-Oxopalmitoyl-CoA (R03991, EC 2.3.1.16). Catalysed by acetyl-CoA acyltransferase: Mycch_4639, Mycch_4652, Mycch_2351, Mycch_3645, Mycch_4001, Mycch_4103, Mycch_5590.
(5) Tetradecanoyl-CoA <=> trans-Tetradec-2-enoyl-CoA. Tetradecanoyl-CoA + FAD <=> trans-Tetradec-2-enoyl-CoA + FADH2 (R03990, EC 1.3.3.6, 1.3.8.7, 1.3.8.8). Catalysed by acyl-CoA oxidase: Mycch_3333; acyl-CoA dehydrogenase: Mycch_0101, Mycch_0244, Mycch_1539, Mycch_1552, Mycch_1577, Mycch_2294, Mycch_3403, Mycch_3639, Mycch_3644, Mycch_3648, Mycch_4242, Mycch_5067, Mycch_5169, Mycch_5593; long-chain-acyl-CoA dehydrogenase: Mycch_2136, Mycch_3999, Mycch_5799.
(6) trans-Tetradec-2-enoyl-CoA <=> (S)-3-Hydroxytetradecanoyl-CoA. (S)-3-Hydroxytetradecanoyl-CoA <=> trans-Tetradec-2-enoyl-CoA + H2O (R04740, EC 4.2.1.17). Catalysed by enoyl-CoA hydratase: Mycch_1808, Mycch_2459, Mycch_3526, Mycch_4094; 3-hydroxyacyl-CoA dehydrogenase / enoyl-CoA hydratase / 3-hydroxybutyryl-CoA epimerase: Mycch_4432.
(7) (S)-3-Hydroxytetradecanoyl-CoA <=> 3-Oxotetradecanoyl-CoA. (S)-3-Hydroxytetradecanoyl-CoA + NAD+ <=> 3-Oxotetradecanoyl-CoA + NADH (R04739, EC 1.1.1.35). Catalysed by 3-hydroxyacyl-CoA dehydrogenase / enoyl-CoA hydratase / 3-hydroxybutyryl-CoA epimerase: Mycch_4432.
(8) 3-Oxotetradecanoyl-CoA <=> Lauroyl-CoA + Acetyl-CoA. Lauroyl-CoA + Acetyl-CoA <=> CoA + 3-Oxotetradecanoyl-CoA (R03858, EC 2.3.1.16). Catalysed by acetyl-CoA acyltransferase: Mycch_4639, Mycch_4652, Mycch_2351, Mycch_3645, Mycch_4001, Mycch_4103, Mycch_5590.
(9) Lauroyl-CoA <=> 2-trans-Dodecenoyl-CoA. Lauroyl-CoA + FAD <=> 2-trans-Dodecenoyl-CoA + FADH2 (R03857, EC 1.3.3.6, 1.3.8.7, 1.3.8.8). Catalysed by acyl-CoA oxidase: Mycch_3333; acyl-CoA dehydrogenase: Mycch_0101, Mycch_0244, Mycch_1539, Mycch_1552, Mycch_1577, Mycch_2294, Mycch_3403, Mycch_3639, Mycch_3644, Mycch_3648, Mycch_4242, Mycch_5067, Mycch_5169, Mycch_5593; long-chain-acyl-CoA dehydrogenase: Mycch_2136, Mycch_3999, Mycch_5799.
(10) 2-trans-Dodecenoyl-CoA <=> (S)-3-Hydroxydodecanoyl-CoA. (S)-3-Hydroxydodecanoyl-CoA <=> 2-trans-Dodecenoyl-CoA + H2O (R04170, EC 4.2.1.17). Catalysed by enoyl-CoA hydratase: Mycch_1808, Mycch_2459, Mycch_3526, Mycch_4094; 3-hydroxyacyl-CoA dehydrogenase / enoyl-CoA hydratase / 3-hydroxybutyryl-CoA epimerase: Mycch_4432.
(11) (S)-3-Hydroxydodecanoyl-CoA <=> 3-Oxododecanoyl-CoA. (S)-3-Hydroxydodecanoyl-CoA + NAD+ <=> 3-Oxododecanoyl-CoA + NADH + H+ (R04741, EC 1.1.1.35). Catalysed by 3-hydroxyacyl-CoA dehydrogenase / enoyl-CoA hydratase / 3-hydroxybutyryl-CoA epimerase: Mycch_4432.
(12) 3-Oxododecanoyl-CoA <=> Decanoyl-CoA + Acetyl-CoA. Decanoyl-CoA + Acetyl-CoA <=> CoA + 3-Oxododecanoyl-CoA (R04742, EC 2.3.1.16). Catalysed by acetyl-CoA acyltransferase: Mycch_4639, Mycch_4652, Mycch_2351, Mycch_3645, Mycch_4001, Mycch_4103, Mycch_5590.
(13) Decanoyl-CoA <=> trans-Dec-2-enoyl-CoA. Decanoyl-CoA + FAD <=> trans-Dec-2-enoyl-CoA + FADH2 (R04754, EC 1.3.3.6, 1.3.8.7, 1.3.8.8). Catalysed by acyl-CoA oxidase: Mycch_3333; acyl-CoA dehydrogenase: Mycch_0101, Mycch_0244, Mycch_1539, Mycch_1552, Mycch_1577, Mycch_2294, Mycch_3403, Mycch_3639, Mycch_3644, Mycch_3648, Mycch_4242, Mycch_5067, Mycch_5169, Mycch_5593; long-chain-acyl-CoA dehydrogenase: Mycch_2136, Mycch_3999, Mycch_5799.
(14) trans-Dec-2-enoyl-CoA <=> (S)-Hydroxydecanoyl-CoA. (S)-Hydroxydecanoyl-CoA <=> trans-Dec-2-enoyl-CoA + H2O (R04744, EC 4.2.1.17). Catalysed by enoyl-CoA hydratase: Mycch_1808, Mycch_2459, Mycch_3526, Mycch_4094; 3-hydroxyacyl-CoA dehydrogenase / enoyl-CoA hydratase / 3-hydroxybutyryl-CoA epimerase: Mycch_4432.
(15) (S)-Hydroxydecanoyl-CoA <=> 3-Oxodecanoyl-CoA. Reaction R04743. No gene is listed for this step.
(16) 3-Oxodecanoyl-CoA <=> Octanoyl-CoA + Acetyl-CoA. Octanoyl-CoA + Acetyl-CoA <=> CoA + 3-Oxodecanoyl-CoA (R03778, EC 2.3.1.16). Catalysed by acetyl-CoA acyltransferase: Mycch_4639, Mycch_4652, Mycch_2351, Mycch_3645, Mycch_4001, Mycch_4103, Mycch_5590.
(17) Octanoyl-CoA <=> trans-Oct-2-enoyl-CoA. Octanoyl-CoA + FAD <=> trans-Oct-2-enoyl-CoA + FADH2 (R03777, EC 1.3.3.6, 1.3.8.7, 1.3.8.8). Catalysed by acyl-CoA oxidase: Mycch_3333; acyl-CoA dehydrogenase: Mycch_0101, Mycch_0244, Mycch_1539, Mycch_1552, Mycch_1577, Mycch_2294, Mycch_3403, Mycch_3639, Mycch_3644, Mycch_3648, Mycch_4242, Mycch_5067, Mycch_5169, Mycch_5593; long-chain-acyl-CoA dehydrogenase: Mycch_2136, Mycch_3999, Mycch_5799.
(18) trans-Oct-2-enoyl-CoA <=> (S)-3-Hydroxyoctanoyl-CoA. (S)-3-Hydroxyoctanoyl-CoA <=> trans-Oct-2-enoyl-CoA + H2O (R04746, EC 4.2.1.17). Catalysed by enoyl-CoA hydratase: Mycch_1808, Mycch_2459, Mycch_3526, Mycch_4094; 3-hydroxyacyl-CoA dehydrogenase / enoyl-CoA hydratase / 3-hydroxybutyryl-CoA epimerase: Mycch_4432.
(19) (S)-3-Hydroxyoctanoyl-CoA <=> 3-Oxooctanoyl-CoA. (S)-3-Hydroxyoctanoyl-CoA + NAD+ <=> 3-Oxooctanoyl-CoA + NADH + H+ (R04745, EC 1.1.1.35). Catalysed by 3-hydroxyacyl-CoA dehydrogenase / enoyl-CoA hydratase / 3-hydroxybutyryl-CoA epimerase: Mycch_4432.
(20) 3-Oxooctanoyl-CoA <=> Hexanoyl-CoA + Acetyl-CoA. Hexanoyl-CoA + Acetyl-CoA <=> CoA + 3-Oxooctanoyl-CoA (R04747, EC 2.3.1.16). Catalysed by acetyl-CoA acyltransferase: Mycch_4639, Mycch_4652, Mycch_2351, Mycch_3645, Mycch_4001, Mycch_4103, Mycch_5590.
(21) Hexanoyl-CoA <=> trans-Hex-2-enoyl-CoA. Hexanoyl-CoA + FAD <=> trans-Hex-2-enoyl-CoA + FADH2 (R04751, EC 1.3.3.6, 1.3.8.7, 1.3.8.8). Catalysed by acyl-CoA oxidase: Mycch_3333; acyl-CoA dehydrogenase: Mycch_0101, Mycch_0244, Mycch_1539, Mycch_1552, Mycch_1577, Mycch_2294, Mycch_3403, Mycch_3639, Mycch_3644, Mycch_3648, Mycch_4242, Mycch_5067, Mycch_5169, Mycch_5593; long-chain-acyl-CoA dehydrogenase: Mycch_2136, Mycch_3999, Mycch_5799.
(22) trans-Hex-2-enoyl-CoA <=> (S)-Hydroxyhexanoyl-CoA. (S)-Hydroxyhexanoyl-CoA <=> trans-Hex-2-enoyl-CoA + H2O (R04749, EC 4.2.1.17). Catalysed by enoyl-CoA hydratase: Mycch_1808, Mycch_2459, Mycch_3526, Mycch_4094; 3-hydroxyacyl-CoA dehydrogenase / enoyl-CoA hydratase / 3-hydroxybutyryl-CoA epimerase: Mycch_4432.
(23) (S)-Hydroxyhexanoyl-CoA <=> 3-Oxohexanoyl-CoA. (S)-Hydroxyhexanoyl-CoA + NAD+ <=> 3-Oxohexanoyl-CoA + NADH + H+ (R04748, EC 1.1.1.35). Catalysed by 3-hydroxyacyl-CoA dehydrogenase / enoyl-CoA hydratase / 3-hydroxybutyryl-CoA epimerase: Mycch_4432.
(24) 3-Oxohexanoyl-CoA <=> Butanoyl-CoA + Acetyl-CoA. Acetyl-CoA + Butanoyl-CoA <=> CoA + 3-Oxohexanoyl-CoA (R01177, EC 2.3.1.16, 2.3.1.9). Catalysed by acetyl-CoA C-acetyltransferase: Mycch_0230, Mycch_0288, Mycch_1720, Mycch_1732, Mycch_2813, Mycch_3585, Mycch_3750, Mycch_4090, Mycch_4261, Mycch_4324, Mycch_4433, Mycch_4583, Mycch_4639, Mycch_4652, Mycch_5171, Mycch_5919; acetyl-CoA acyltransferase: Mycch_4639, Mycch_4652, Mycch_2351, Mycch_3645, Mycch_4001, Mycch_4103, Mycch_5590.
(25) Butanoyl-CoA <=> Crotonoyl-CoA. Butanoyl-CoA + FAD <=> FADH2 + Crotonoyl-CoA (R01175, EC 1.3.3.6, 1.3.8.7). Catalysed by acyl-CoA oxidase: Mycch_3333; acyl-CoA dehydrogenase: Mycch_0101, Mycch_0244, Mycch_1539, Mycch_1552, Mycch_1577, Mycch_2294, Mycch_3403, Mycch_3639, Mycch_3644, Mycch_3648, Mycch_4242, Mycch_5067, Mycch_5169, Mycch_5593.
(26) Crotonoyl-CoA <=> (S)-3-Hydroxybutanoyl-CoA. (S)-3-Hydroxybutanoyl-CoA <=> Crotonoyl-CoA + H2O (R03026, EC 4.2.1.17). Catalysed by enoyl-CoA hydratase: Mycch_1808, Mycch_2459, Mycch_3526, Mycch_4094; 3-hydroxyacyl-CoA dehydrogenase / enoyl-CoA hydratase / 3-hydroxybutyryl-CoA epimerase: Mycch_4432.
(27) (S)-3-Hydroxybutanoyl-CoA <=> Acetoacetyl-CoA. (S)-3-Hydroxybutanoyl-CoA + NAD+ <=> Acetoacetyl-CoA + NADH + H+ (R01975, EC 1.1.1.35). Catalysed by 3-hydroxyacyl-CoA dehydrogenase / enoyl-CoA hydratase / 3-hydroxybutyryl-CoA epimerase: Mycch_4432.
(28) Acetoacetyl-CoA <=> Acetyl-CoA. 2 Acetyl-CoA <=> CoA + Acetoacetyl-CoA (R00238, EC 2.3.1.16, 2.3.1.9). Catalysed by acetyl-CoA C-acetyltransferase: Mycch_0230, Mycch_0288, Mycch_1720, Mycch_1732, Mycch_2813, Mycch_3585, Mycch_3750, Mycch_4090, Mycch_4261, Mycch_4324, Mycch_4433, Mycch_4583, Mycch_4639, Mycch_4652, Mycch_5171, Mycch_5919; acetyl-CoA acyltransferase: Mycch_4639, Mycch_4652, Mycch_2351, Mycch_3645, Mycch_4001, Mycch_4103, Mycch_5590.

Reaction sequence 3
(1) Acetyl-CoA + Oxaloacetate <=> Citrate. Citrate + CoA <=> Acetyl-CoA + H2O + Oxaloacetate (R00351, EC 2.3.3.1). Catalysed by citrate synthase: Mycch_4398, Mycch_4402.
(2) Citrate <=> Isocitrate. Citrate <=> cis-Aconitate + H2O (R01325, EC 4.2.1.3). Catalysed by aconitate hydratase A / 2-methylisocitrate dehydratase: Mycch_2464. Then: Isocitrate <=> cis-Aconitate + H2O (R01900, EC 4.2.1.3). Catalysed by aconitate hydratase A / 2-methylisocitrate dehydratase: Mycch_2464. Alternatively: Citrate <=> Isocitrate (R01324, EC 4.2.1.3). Catalysed by aconitate hydratase A / 2-methylisocitrate dehydratase: Mycch_2464.
(3) Isocitrate <=> 2-Oxoglutarate. Isocitrate + NADP+ <=> Oxalosuccinate + NADPH + H+ (R01899, EC 1.1.1.42). Catalysed by isocitrate dehydrogenase: Mycch_2697. Then: Oxalosuccinate <=> 2-Oxoglutarate + CO2 (R00268, EC 1.1.1.42). Catalysed by isocitrate dehydrogenase: Mycch_2697. Alternatively: Isocitrate + NADP+ <=> 2-Oxoglutarate + CO2 + NADPH + H+ (R00267, EC 1.1.1.42). Catalysed by isocitrate dehydrogenase: Mycch_2697.
(4) 2-Oxoglutarate + Enzyme N6-(lipoyl)lysine => [Dihydrolipoyllysine-residue succinyltransferase] S-succinyldihydrolipoyllysine. 2-Oxoglutarate + Thiamin diphosphate <=> 3-Carboxy-1-hydroxypropyl-ThPP + CO2 (R00621, EC 1.2.4.2). Catalysed by multifunctional 2-oxoglutarate metabolism enzyme: Mycch_3880. Then: 3-Carboxy-1-hydroxypropyl-ThPP + Enzyme N6-(lipoyl)lysine <=> [Dihydrolipoyllysine-residue succinyltransferase] S-succinyldihydrolipoyllysine + Thiamin diphosphate (R03316, EC 1.2.4.2). Catalysed by multifunctional 2-oxoglutarate metabolism enzyme: Mycch_3880. Alternatively: 2-Oxoglutarate + Enzyme N6-(lipoyl)lysine <=> [Dihydrolipoyllysine-residue succinyltransferase] S-succinyldihydrolipoyllysine + CO2 (R01700, EC 1.2.4.2). Catalysed by multifunctional 2-oxoglutarate metabolism enzyme: Mycch_3880.
(5) [Dihydrolipoyllysine-residue succinyltransferase] S-succinyldihydrolipoyllysine => Succinyl-CoA + Enzyme N6-(dihydrolipoyl)lysine. Succinyl-CoA + Enzyme N6-(dihydrolipoyl)lysine <=> CoA + [Dihydrolipoyllysine-residue succinyltransferase] S-succinyldihydrolipoyllysine (R02570, EC 2.3.1.61). Catalysed by multifunctional 2-oxoglutarate metabolism enzyme: Mycch_3880.
(6) Enzyme N6-(dihydrolipoyl)lysine <=> Enzyme N6-(lipoyl)lysine. Enzyme N6-(dihydrolipoyl)lysine + NAD+ <=> Enzyme N6-(lipoyl)lysine + NADH + H+ (R07618, EC 1.8.1.4). Catalysed by dihydrolipoyl dehydrogenase: Mycch_0573.
* Alternative to steps 4-5: 2-Oxoglutarate <=> Succinyl-CoA. 2 Reduced ferredoxin + Succinyl-CoA + CO2 + 2 H+ <=> 2 Oxidized ferredoxin + 2-Oxoglutarate + CoA (R01197, EC 1.2.7.11, 1.2.7.3). Catalysed by 2-oxoglutarate/2-oxoacid ferredoxin oxidoreductase subunit alpha: Mycch_3449; 2-oxoglutarate/2-oxoacid ferredoxin oxidoreductase subunit beta: Mycch_3448.
(7) Succinyl-CoA <=> Succinate. ATP + Succinate + CoA <=> ADP + Orthophosphate + Succinyl-CoA (R00405, EC 6.2.1.5). Catalysed by succinyl-CoA synthetase alpha subunit: Mycch_4264; succinyl-CoA synthetase beta subunit: Mycch_4265.
(8) Succinate <=> Fumarate. Quinone + Succinate <=> Hydroquinone + Fumarate (R02164, EC 1.3.5.1). Catalysed by succinate dehydrogenase flavoprotein subunit: Mycch_0247, Mycch_1198; succinate dehydrogenase iron-sulfur subunit: Mycch_0246, Mycch_1197; succinate dehydrogenase cytochrome b subunit: Mycch_1200; succinate dehydrogenase membrane anchor subunit: Mycch_1199.
(9) Fumarate <=> (S)-Malate. (S)-Malate <=> Fumarate + H2O (R01082, EC 4.2.1.2). Catalysed by fumarate hydratase, class II: Mycch_4063.
(10) (S)-Malate <=> Oxaloacetate. (S)-Malate + Quinone <=> Oxaloacetate + Hydroquinone (R00361, EC 1.1.5.4). Catalysed by malate dehydrogenase (quinone): Mycch_2034.

Reaction sequence 4
(1) 5-Phospho-alpha-D-ribose 1-diphosphate + L-Glutamine <=> 5-Phosphoribosylamine. 5-Phosphoribosylamine + Diphosphate + L-Glutamate <=> L-Glutamine + 5-Phospho-alpha-D-ribose 1-diphosphate + H2O (R01072, EC 2.4.2.14). Catalysed by amidophosphoribosyltransferase: Mycch_4481.
(2) 5-Phosphoribosylamine <=> 5'-Phosphoribosylglycinamide. ATP + 5-Phosphoribosylamine + Glycine <=> ADP + Orthophosphate + 5'-Phosphoribosylglycinamide (R04144, EC 6.3.4.13). Catalysed by phosphoribosylamine---glycine ligase: Mycch_4511.
(3) 5'-Phosphoribosylglycinamide <=> 5'-Phosphoribosyl-N-formylglycinamide. 10-Formyltetrahydrofolate + 5'-Phosphoribosylglycinamide <=> Tetrahydrofolate + 5'-Phosphoribosyl-N-formylglycinamide (R04325, EC 2.1.2.2). Catalysed by phosphoribosylglycinamide formyltransferase 1: Mycch_4251. Alternatively: Formate + ATP + 5'-Phosphoribosylglycinamide <=> ADP + Orthophosphate + 5'-Phosphoribosyl-N-formylglycinamide (R06974, EC 6.3.1.21). Catalysed by phosphoribosylglycinamide formyltransferase 2: Mycch_0453.
(4) 5'-Phosphoribosyl-N-formylglycinamide <=> 2-(Formamido)-N1-(5'-phosphoribosyl)acetamidine. ATP + 5'-Phosphoribosyl-N-formylglycinamide + L-Glutamine + H2O <=> ADP + Orthophosphate + 2-(Formamido)-N1-(5'-phosphoribosyl)acetamidine + L-Glutamate (R04463, EC 6.3.5.3). Catalysed by phosphoribosylformylglycinamidine synthase subunit PurS: Mycch_4493; phosphoribosylformylglycinamidine synthase subunit PurQ / glutaminase: Mycch_4492; phosphoribosylformylglycinamidine synthase subunit PurL: Mycch_4486.
(5) 2-(Formamido)-N1-(5'-phosphoribosyl)acetamidine <=> Aminoimidazole ribotide. ATP + 2-(Formamido)-N1-(5'-phosphoribosyl)acetamidine <=> ADP + Orthophosphate + Aminoimidazole ribotide (R04208, EC 6.3.3.1). Catalysed by phosphoribosylformylglycinamidine cyclo-ligase: Mycch_4479.
(6) Aminoimidazole ribotide <=> 5-Carboxyamino-1-(5-phospho-D-ribosyl)imidazole. ATP + Aminoimidazole ribotide + HCO3- <=> ADP + Orthophosphate + 5-Carboxyamino-1-(5-phospho-D-ribosyl)imidazole (R07404, EC 6.3.4.18). Catalysed by 5-(carboxyamino)imidazole ribonucleotide synthase: Mycch_1325.
(7) 5-Carboxyamino-1-(5-phospho-D-ribosyl)imidazole <=> 1-(5-Phospho-D-ribosyl)-5-amino-4-imidazolecarboxylate (R07405, EC 5.4.99.18). Catalysed by 5-(carboxyamino)imidazole ribonucleotide mutase: Mycch_1326.
(8) 1-(5-Phospho-D-ribosyl)-5-amino-4-imidazolecarboxylate <=> 1-(5'-Phosphoribosyl)-5-amino-4-(N-succinocarboxamide)-imidazole. ATP + 1-(5-Phospho-D-ribosyl)-5-amino-4-imidazolecarboxylate + L-Aspartate <=> ADP + Orthophosphate + 1-(5'-Phosphoribosyl)-5-amino-4-(N-succinocarboxamide)-imidazole (R04591, EC 6.3.2.6). Catalysed by phosphoribosylaminoimidazole-succinocarboxamide synthase: Mycch_4501.
(9) 1-(5'-Phosphoribosyl)-5-amino-4-(N-succinocarboxamide)-imidazole <=> 1-(5'-Phosphoribosyl)-5-amino-4-imidazolecarboxamide. 1-(5'-Phosphoribosyl)-5-amino-4-(N-succinocarboxamide)-imidazole <=> Fumarate + 1-(5'-Phosphoribosyl)-5-amino-4-imidazolecarboxamide (R04559, EC 4.3.2.2). Catalysed by adenylosuccinate lyase: Mycch_4506.
(10) 1-(5'-Phosphoribosyl)-5-amino-4-imidazolecarboxamide <=> 1-(5'-Phosphoribosyl)-5-formamido-4-imidazolecarboxamide. 10-Formyltetrahydrofolate + 1-(5'-Phosphoribosyl)-5-amino-4-imidazolecarboxamide <=> Tetrahydrofolate + 1-(5'-Phosphoribosyl)-5-formamido-4-imidazolecarboxamide (R04560, EC 2.1.2.3). Catalysed by phosphoribosylaminoimidazolecarboxamide formyltransferase / IMP cyclohydrolase: Mycch_4250.
(11) 1-(5'-Phosphoribosyl)-5-formamido-4-imidazolecarboxamide <=> IMP. IMP + H2O <=> 1-(5'-Phosphoribosyl)-5-formamido-4-imidazolecarboxamide (R01127, EC 3.5.4.10). Catalysed by phosphoribosylaminoimidazolecarboxamide formyltransferase / IMP cyclohydrolase: Mycch_4250.

Reaction sequence 5
(1) beta-D-Glucose 6-phosphate <=> D-Glucono-1,5-lactone 6-phosphate. beta-D-Glucose 6-phosphate + NADP+ <=> D-Glucono-1,5-lactone 6-phosphate + NADPH + H+ (R02736, EC 1.1.1.363, 1.1.1.49). Catalysed by glucose-6-phosphate 1-dehydrogenase: Mycch_0409, Mycch_2440. Alternatively: beta-D-Glucose 6-phosphate + NAD+ <=> D-Glucono-1,5-lactone 6-phosphate + NADH + H+ (R10907, EC 1.1.1.363). Catalysed by glucose-6-phosphate 1-dehydrogenase: Mycch_0409, Mycch_2440.
(2) D-Glucono-1,5-lactone 6-phosphate <=> 6-Phospho-D-gluconate. D-Glucono-1,5-lactone 6-phosphate + H2O <=> 6-Phospho-D-gluconate (R02035, EC 3.1.1.31). Catalysed by 6-phosphogluconolactonase: Mycch_2438.
(3) 6-Phospho-D-gluconate <=> D-Ribulose 5-phosphate. 6-Phospho-D-gluconate + NADP+ <=> D-Ribulose 5-phosphate + CO2 + NADPH + H+ (R01528, EC 1.1.1.44). Catalysed by 6-phosphogluconate dehydrogenase: Mycch_0003, Mycch_2791. Alternatively: 6-Phospho-D-gluconate + NAD+ <=> D-Ribulose 5-phosphate + CO2 + NADH + H+ (R10221, EC 1.1.1.343). Catalysed by 6-phosphogluconate dehydrogenase: Mycch_0003, Mycch_2791.
(4) D-Ribulose 5-phosphate <=> D-Xylulose 5-phosphate (R01529, EC 5.1.3.1). Catalysed by ribulose-phosphate 3-epimerase: Mycch_2413.
(5) From the product of step 3: D-Ribulose 5-phosphate <=> D-Ribose 5-phosphate. D-Ribose 5-phosphate <=> D-Ribulose 5-phosphate (R01056, EC 5.3.1.6). Catalysed by ribose 5-phosphate isomerase B: Mycch_3016, Mycch_3487.
(6) D-Ribose 5-phosphate + D-Xylulose 5-phosphate <=> Sedoheptulose 7-phosphate + D-Glyceraldehyde 3-phosphate. Sedoheptulose 7-phosphate + D-Glyceraldehyde 3-phosphate <=> D-Ribose 5-phosphate + D-Xylulose 5-phosphate (R01641, EC 2.2.1.1). Catalysed by transketolase: Mycch_2442.
(7) Sedoheptulose 7-phosphate + D-Glyceraldehyde 3-phosphate <=> D-Erythrose 4-phosphate + D-Fructose 6-phosphate (R08575, EC 2.2.1.2). Catalysed by transaldolase: Mycch_2441.
(8) D-Erythrose 4-phosphate + D-Xylulose 5-phosphate <=> D-Fructose 6-phosphate + D-Glyceraldehyde 3-phosphate. D-Fructose 6-phosphate + D-Glyceraldehyde 3-phosphate <=> D-Erythrose 4-phosphate + D-Xylulose 5-phosphate (R01067, EC 2.2.1.1). Catalysed by transketolase: Mycch_2442.
(9) D-Fructose 6-phosphate <=> alpha-D-Glucose 6-phosphate. alpha-D-Glucose 6-phosphate <=> D-Fructose 6-phosphate (R13199, EC 5.3.1.9). Catalysed by glucose-6-phosphate isomerase: Mycch_4273.
(10) alpha-D-Glucose 6-phosphate <=> beta-D-Glucose 6-phosphate (R02739, EC 5.3.1.9). Catalysed by glucose-6-phosphate isomerase: Mycch_4273.

Reaction sequence 6
(1) Pyruvate <=> (S)-2-Acetolactate. (S)-2-Acetolactate + CO2 <=> 2 Pyruvate (R00226, EC 2.2.1.6). Catalysed by acetolactate synthase I/II/III large subunit: Mycch_0978, Mycch_1839, Mycch_4335, Mycch_4573; acetolactate synthase I/III small subunit: Mycch_1840.
(2) (S)-2-Acetolactate <=> 3-Hydroxy-3-methyl-2-oxobutanoic acid (R05071, EC 1.1.1.86). Catalysed by ketol-acid reductoisomerase: Mycch_1841.
(3) 3-Hydroxy-3-methyl-2-oxobutanoic acid => (R)-2,3-Dihydroxy-3-methylbutanoate. (R)-2,3-Dihydroxy-3-methylbutanoate + NADP+ <=> 3-Hydroxy-3-methyl-2-oxobutanoic acid + NADPH + H+ (R04440, EC 1.1.1.86). Catalysed by ketol-acid reductoisomerase: Mycch_1841.
* Alternative to steps 2-3: (S)-2-Acetolactate => (R)-2,3-Dihydroxy-3-methylbutanoate. (R)-2,3-Dihydroxy-3-methylbutanoate + NADP+ <=> (S)-2-Acetolactate + NADPH + H+ (R04439, EC 1.1.1.86). Catalysed by ketol-acid reductoisomerase: Mycch_1841.
(4) (R)-2,3-Dihydroxy-3-methylbutanoate <=> 3-Methyl-2-oxobutanoic acid. (R)-2,3-Dihydroxy-3-methylbutanoate <=> 3-Methyl-2-oxobutanoic acid + H2O (R04441, EC 4.2.1.9). Catalysed by dihydroxy-acid dehydratase: Mycch_0158.
(5) 3-Methyl-2-oxobutanoic acid <=> L-Valine. L-Valine + 2-Oxoglutarate <=> 3-Methyl-2-oxobutanoic acid + L-Glutamate (R01214, EC 2.6.1.42). Catalysed by branched-chain amino acid aminotransferase: Mycch_3213, Mycch_3920.

Name of this pathway: Metabolic pathways - Mycolicibacterium chubuense
KEGG pathway mcb01100
Class: Pathway map
